Path2Models BMID000000142379: Arachidonic acid metabolism
Organism: Pan paniscus
37 reactions and 64 genes.
The model assigns no subsystems; reactions are grouped by the KEGG pathway of their KEGG reaction, so a group may be only a fragment of its pathway. Arrows are two-way because the pipeline did not curate directions.

1. 5,6-EET hydrolase (MNXR42563_i), EC 3.3.2.10
   H2O + 5,6-EET <=> 5,6-DHET  (intracellular)
   Genes: EPHX2

2. 8,9-EET hydrolase (MNXR42562_i), EC 3.3.2.10
   H2O + 8,9-EET <=> 8,9-DHET  (intracellular)
   Genes: EPHX2

3. 11,12-EET hydrolase (MNXR42561_i), EC 3.3.2.10
   H2O + 11,12-EET <=> 11,12-DHET  (intracellular)
   Genes: EPHX2

4. 14,15-EET hydrolase (MNXR42560_i), EC 3.3.2.10
   H2O + 14,15-EET <=> 14,15-DHET  (intracellular)
   Genes: EPHX2

5. arachidonate:oxygen 5-oxidoreductase (MNXR678_i), EC 1.13.11.12, 1.13.11.34
   H2O + leukotriene A4(1-) <=> 5(S)-HPTE  (intracellular)
   Genes: ALOX5

6. Glutathione: 5-HPETE oxidoreductase (MNXR60350_i), EC 1.11.1.9
   2 glutathione + 5(S)-HPTE <=> glutathione disulfide(2-) + H2O + 5-hydroxy-6E,8Z,11Z,14Z-icosatetraenoate  (intracellular)
   Genes: GPX7 or GPX2 or GPX3 or GPX5 or GPX6 or GPX1

7. Glutathione: 15-HPETE oxidoreductase (MNXR17089_i), EC 1.11.1.9
   15(S)-HPETE(1-) + 2 glutathione <=> glutathione disulfide(2-) + H2O + 15(S)-HETE(1-)  (intracellular)
   Genes: GPX7 or GPX2 or GPX3 or GPX5 or GPX6 or GPX1

8. Arachidonate:oxygen 5-oxidoreductase (MNXR677_i), EC 1.13.11.12, 1.13.11.34
   arachidonate + dioxygen <=> 5(S)-HPTE  (intracellular)
   Genes: ALOX5

9. (7E,9E,11Z,14Z)-(5S,6S)-5,6-Epoxyicosa-7,9,11,14-tetraenoate hydrolase (MNXR3340_i), EC 3.3.2.6
   H2O + leukotriene A4(1-) <=> leukotriene B4(1-)  (intracellular)
   Genes: LTA4H

10. (6Z,8E,10E,14Z)-(5S,12R)-5,12-Dihydroxyicosa-6,8,10,14-tetraenoate,NADPH:oxygen oxidoreductase (20-hydroxylating) (MNXR4050_i), EC 1.14.13.30
   H(+) + dioxygen + NADPH + leukotriene B4(1-) <=> 20-hydroxy-leukotriene B4(1-) + H2O + NADP(+)  (intracellular)
   Genes: CYP4F2 or CYP4F3 or CYP4F8 or CYP4F22 or CYP4F11

11. R07052 (MNXR60355_i), EC 1.14.14.1
   H2O + NADP(+) + 5,6-EET <=> H(+) + arachidonate + dioxygen + NADPH  (intracellular)
   Genes: CYP2C8 or CYP2J2 or CYP2B6 or CYP2C19 or CYP2C9

12. R07051 (MNXR60354_i), EC 1.14.14.1
   H2O + NADP(+) + 8,9-EET <=> H(+) + arachidonate + dioxygen + NADPH  (intracellular)
   Genes: CYP2C8 or CYP2J2 or CYP2B6 or CYP2C19 or CYP2C9

13. R07050 (MNXR60353_i), EC 1.14.14.1
   H2O + NADP(+) + 11,12-EET <=> H(+) + arachidonate + dioxygen + NADPH  (intracellular)
   Genes: CYP2C8 or CYP4A22 or CYP4A11 or CYP2J2 or CYP2B6 or CYP2C19 or CYP2C9

14. R07048 (MNXR60352_i), EC 1.14.14.1
   H2O + NADP(+) + 14,15-EET <=> H(+) + arachidonate + dioxygen + NADPH  (intracellular)
   Genes: CYP2C8 or CYP2J2 or CYP2B6 or CYP2C19 or CYP2C9

15. R07054 (MNXR60357_i), EC 1.14.14.1
   H2O + NADP(+) + 16(R)-HETE <=> H(+) + arachidonate + dioxygen + NADPH  (intracellular)
   Genes: CYP2C8 or CYP2C19 or CYP2C9

16. Arachidonate:oxygen 8-oxidoreductase (MNXR60356_i), EC 1.13.11.-, 1.13.11.40
   arachidonate + dioxygen <=> (5Z,9E,11Z,14Z)-(8R)-8-hydroperoxyicosa-5,9,11,14-tetraenoate  (intracellular)
   Genes: LOC100971127

17. Arachidonate: oxygen 12-oxidoreductase (MNXR42514_i), EC 1.13.11.-, 1.13.11.31
   arachidonate + dioxygen <=> 12(R)-HPETE  (intracellular)
   Genes: ALOX12B

18. Arachidonic acid:oxygen 1-oxidoreductase (MNXR58081_i), EC 1.14.13.30, 1.14.15.3
   H2O + NADP(+) + 20-HETE <=> H(+) + arachidonate + dioxygen + NADPH  (intracellular)
   Genes: CYP2U1 or CYP4F2 or CYP4F3 or CYP4F8 or CYP4F22 or CYP4F11 or CYP4A22 or CYP4A11

19. R07046 (MNXR60351_i), EC 1.14.14.1
   H2O + NADP(+) + 19(S)-HETE <=> H(+) + arachidonate + dioxygen + NADPH  (intracellular)
   Genes: CYP2U1 or CYP2E1 or CYP2J2

20. arachidonate:oxygen 12-oxidoreductase (MNXR7402_i), EC 1.13.11.31
   arachidonate + dioxygen <=> 12(S)-HPETE(1-)  (intracellular)
   Genes: ALOX12 or LOC100993999

21. Arachidonate:oxygen 15-oxidoreductase (MNXR676_i), EC 1.13.11.33
   arachidonate + dioxygen <=> 15(S)-HPETE(1-)  (intracellular)
   Genes: LOC100971127 or ALOX15

22. R07042 (MNXR42517_i), EC 1.14.14.1
   15(S)-HPETE(1-) <=> 15H-11,12-EETA  (intracellular)
   Genes: CYP2C8 or CYP2J2 or CYP2C19 or CYP2C9

23. R07044 (MNXR42519_i), EC 1.14.14.1
   H2O + 15H-11,12-EETA <=> 11,12,15-THETA  (intracellular)
   Genes: CYP2J2

24. R07043 (MNXR42518_i), EC 1.14.14.1
   15(S)-HPETE(1-) <=> 11H-14,15-EETA  (intracellular)
   Genes: CYP2C8 or CYP2J2 or CYP2C19 or CYP2C9

25. R07045 (MNXR42520_i), EC 1.14.14.1
   H2O + 11H-14,15-EETA <=> 11,14,15-THETA  (intracellular)
   Genes: CYP2J2

26. Phosphatidylcholine 2-acylhydrolase (MNXR48431_i), EC 3.1.1.4
   arachidonate + 1-acylglycerophosphocholine <=> a 1,2-diacyl-sn-glycero-3-phosphocholine + H2O  (intracellular)
   Genes: PLA2G1B or PLA2G12A or PLA2G6 or PLA2G2C or PLA2G2F or PLA2G2D or PLA2G5 or PLA2G2A or PLB1 or PLAAT3 or PLA2G4C or PLA2G3 or PLA2G4A or PLA2G4F or PLA2G4D or PLA2G4E or PLA2G12B or LOC100990946 or PLA2G2E

27. Arachidonate:oxygen oxidoreductase (MNXR40457_i), EC 1.14.99.1, 5.3.99.2
   arachidonate + 2 dioxygen <=> PGG2  (intracellular)
   Genes: PTGS2 or PTGS1

28. reduced acceptor:prostaglandin G2 oxidoreductase (MNXR56138_i), EC 1.14.99.1
   H2O + prostaglandin H2(1-) + an oxidized electron acceptor <=> AH2 + PGG2  (intracellular)
   Genes: PTGS2 or PTGS1

29. 11-epi-Prostaglandin F2alpha:NADP+ 11-oxidoreductase (MNXR59401_i), EC 1.1.1.188
   H(+) + NADPH + prostaglandin D2(1-) <=> NADP(+) + 11-epi-PGF2a  (intracellular)
   Genes: AKR1C3

30. (5Z,13E)-(15S)-9alpha,11alpha,15-trihydroxyprosta-5,13-dienoate:NADP+ 9-oxidoreductase (MNXR1071_i), EC 1.1.1.184, 1.1.1.189
   H(+) + NADPH + prostaglandin E2 <=> prostaglandin F2alpha(1-) + NADP(+)  (intracellular)
   Genes: CBR3 or CBR1

31. thioredoxin:(5Z,9alpha,11alpha,13E,15S)-9,11-epidioxy-15-hydroxy-prosta-5,13-dienoate oxidoreductase (MNXR9240_i), EC 1.11.1.20
   thioredoxin + prostaglandin H2(1-) <=> prostaglandin F2alpha(1-) + thioredoxin disulfide  (intracellular)
   Genes: PRXL2B

32. (7E,9E,11Z,14Z)-(5S,6S)-5,6-Epoxyicosa-7,9,11,14-tetraenoate:glutathione leukotriene-transferase (epoxide-ring-opening) (MNXR3342_i), EC 4.4.1.20
   leukotriene A4(1-) + glutathione <=> leukotriene C4  (intracellular)
   Genes: LTC4S

33. (5-Glutamyl)-peptide:amino-acid 5-glutamyltransferase (MNXR59551_i), EC 2.3.2.2
   H(+) + an L-amino acid + leukotriene C4 <=> 5-L-glutamyl amino acid + leukotriene D4  (intracellular)
   Genes: GGT5 or GGT7 or GGT6

34. (5Z,13E)-(15S)-9alpha,11alpha-Epidioxy-15-hydroxyprosta-5,13- dienoate 6-isomerase (MNXR4188_i), EC 5.3.99.4
   prostaglandin I2(1-) <=> prostaglandin H2(1-)  (intracellular)
   Genes: PTGIS

35. (5Z,13E)-(15S)-9alpha,11alpha-epidioxy-15-hydroxyprosta-5,13- dienoate E-isomerase (MNXR4186_i), EC 5.3.99.3
   prostaglandin H2(1-) <=> prostaglandin E2  (intracellular)
   Genes: PTGES3 or PTGES or PTGES2

36. (5Z,13E)-(15S)-9alpha,11alpha-Epidioxy-15-hydroxyprosta-5,13-thromboxane-A2-isomerase (MNXR5165_i), EC 5.3.99.5
   prostaglandin H2(1-) <=> thromboxane A2(1-)  (intracellular)
   Genes: TBXAS1

37. (5Z,13E)-(15S)-9alpha,11alpha-Epidioxy-15-hydroxyprosta-5,13- dienoate D-isomerase (MNXR4185_i), EC 5.3.99.2
   prostaglandin H2(1-) <=> prostaglandin D2(1-)  (intracellular)
   Genes: PTGDS or HPGDS